One subsystem of AGORA2 Clostridioides difficile CIP 107932, a genome-scale metabolic model of Clostridioides difficile CIP 107932, version 2.01: 3 reactions and 2 genes.

reaction | equation | compartment | EC | gene rule | PMID
2-Hydroxy-3-carboxy-6-oxo-7-methylocta-2,4-dienoate carboxy-lyase | 2-Hydroxy-3-carboxy-6-oxo-7-methylocta-2,4-dienoate + proton <-> 2-Hydroxy-6-oxo-7-methylocta-2,4-dienoate + Carbon dioxide | cytosol | - | WP_009893631.1 | -
2-Hydroxy-6-oxo-7-methylocta-2,4-dienoate acylhydrolase | 2-Hydroxy-6-oxo-7-methylocta-2,4-dienoate + Water <-> proton + Isobutyrate, 2-Methylpropanoate + 2-Oxopent-4-enoate | cytosol | - | EAA_RS0217050 | -
2-hydroxymuconic semi-aldehyde (m-xylene) | Acetate + proton + 2-Oxopent-4-enoate <-> 2-Hydroxy-6-oxo-hept-2,4-dienoate + Water | cytosol | - | EAA_RS0217050 | -

Subsystem: Xylene degradation